Arginine and proline metabolism in Homo sapiens
Subsystem of Empty model structure (h-escoffier/vibrio-natriegens-apparent-turnover-numbers-example-simulations), a genome-scale metabolic model of Homo sapiens. It holds 17 reactions and 19 genes.
The model file names no subsystems; reactions are grouped by the subsystem or pathway that their identifiers have in BiGG, VMH, KEGG or MetaCyc, so a group may be only a fragment of its pathway.

reaction | equation | compartment | EC | gene rule | PMID
ASS1 | aspartatec + ATPc + citrullinec => AMPc + argininosuccinatec + Hc + Ppic | cytosol | 6.3.4.5 | ASS1 | -
ASL | argininosuccinatec <=> argininec + fumaratec | cytosol | 4.3.2.1 | ASL | -
ODC1 | Hc + ornithinec => CO2c + putrescinec | cytosol | 4.1.1.86, 4.1.1.17, 4.1.1.19 | ODC1 | -
SpermidineSynthase | ametamc + putrescinec => 5mtac + Hc + spermidinec | cytosol | 2.5.1.16 | SRM | -
5  methylthioadenosine phosphorylase | 5mtac + Pic => 5mdr1pc + adeninec | cytosol | 2.4.2.28 | MTAP | -
MRI1 | 5mdr1pc => 5mdru1pc | cytosol | 5.3.1.23 | - | -
MTRUD | 5mdru1pc => dkmppc + H2Oc | cytosol | 4.2.1.109 | AQP8 or MIP or AQP5 or AQP2 or AQP4 or AQP1 | -
dkmppDegradation | dkmppc + H2Oc + O2c => 4methylthio2oxobutanoicacidc + formatec + 2 Hc + Pic | cytosol | - | - | -
TAT | 4methylthio2oxobutanoicacidc + glutamatec => AKGc + methioninec | cytosol | 2.6.1.5, 2.6.1.57, 2.6.1.88 | - | -
AMD1 | SAMc + Hc => ametamc + CO2c | cytosol | 4.1.1.50 | AMD1 | -
ALDH4A1 | Lglu5semialdehydec <=> 1Pyrroline5carboxylatec + H2Oc + Hc | cytosol | 1.5.1.12 | ALDH4A1 | -
P5CR2nadh | 1Pyrroline5carboxylatec + 2 Hc + NADHc => NADc + prolinec | cytosol | 1.5.99.8, 1.5.1.2 | PYCR2 | -
Aminobutyraldehyde dehydrogenase | 4abutnc + H2Oc + NADc => 4aminobutyratec + 2 Hc + NADHc | cytosol | 1.2.1.19, 1.2.1.3, 1.2.1.- | - | -
P5CR2nadph | 1Pyrroline5carboxylatec + 2 Hc + NADPHc => NADPc + prolinec | cytosol | 1.5.1.2 | PYCR2 | -
PRODH2 | FADc + prolinec => 1Pyrroline5carboxylatec + FADH2c + Hc | cytosol | 1.5.99.8, 1.5.-.- | PRODH2 | -
CAD1 | 2 ATPc + glutaminec + H2Oc + HCO3c => 2 ADPc + carbamoylphosphatec + glutamatec + 2 Hc + Pic | cytosol | 6.3.4.16, 6.3.5.5 | CAD | -
Putrescine:oxygen oxidoreductase (deaminating) | H2Oc + O2c + putrescinec => 4abutnc + H2O2c + NH3c | cytosol | 1.4.3.6, 1.4.3.10, 1.4.3.21, 1.4.3.22 | AOC1 or AOC3 or AOC2 | -